Aminoacyl-tRNA biosynthesis in Ruminococcus sp. CAG:177 (metagenomic species pangenome msp_0105)
Subsystem of Gut microbiome atlas model msp_0105, a genome-scale metabolic model of Ruminococcus sp. CAG:177 (metagenomic species pangenome msp_0105). It holds 18 reactions.
The model file names no subsystems; reactions are grouped by the subsystem or pathway that their identifiers have in BiGG, VMH, KEGG or MetaCyc, so a group may be only a fragment of its pathway.

reaction | equation | compartment | EC | gene rule | PMID
rxn06280: L-Tyrosine:tRNA(Tyr) ligase (AMP-forming) | ATP + H+ + L-Tyrosine + tRNA(Tyr) → PPi + AMP + L-Tyrosyl-tRNA(Tyr) | cytosol | 6.1.1.1 | - | -
rxn06300: L-Alanine:tRNA(Ala) ligase (AMP-forming) | ATP + L-Alanine + H+ + tRNA(Ala) → PPi + AMP + L-Alanyl-tRNA | cytosol | 6.1.1.7 | - | -
rxn06432: L-Arginine:tRNA(Arg) ligase (AMP-forming) | ATP + L-Arginine + H+ + tRNA(Arg) → PPi + AMP + L-Arginyl-tRNA | cytosol | 6.1.1.19 | - | -
rxn06434: L-Asparagine:tRNA(Asn) ligase (AMP-forming) | ATP + H+ + L-Asparagine + tRNA(Asn) → PPi + AMP + Asn-tRNA(Asn) | cytosol | 6.1.1.22 | - | -
rxn06435: L-Cysteine:tRNA(Cys) ligase (AMP-forming) | ATP + H+ + L-Cysteine + tRNA(Cys) → PPi + AMP + L-Cysteinyl-tRNA(Cys) | cytosol | 6.1.1.16 | - | -
rxn06437: L-Glutamine:tRNA(Gln) ligase (AMP-forming) | ATP + L-Glutamine + H+ + tRNA(Gln) → PPi + AMP + Gln-tRNA(Gln) | cytosol | 6.1.1.18 | - | -
rxn06438: Glycine:tRNA(Gly) ligase (AMP-forming) | ATP + Glycine + H+ + tRNA(Gly) → PPi + AMP + Glycyl-tRNA(Gly) | cytosol | 6.1.1.14 | - | -
rxn06439: L-Histidine:tRNA(His) ligase (AMP-forming) | ATP + H+ + L-Histidine + tRNA(His) → PPi + AMP + L-Histidyl-tRNA(His) | cytosol | 6.1.1.21 | - | -
rxn06440: L-Isoleucine:tRNA(Ile) ligase (AMP-forming) | ATP + H+ + L-Isoleucine + tRNA(Ile) → PPi + AMP + L-Isoleucyl-tRNA(Ile) | cytosol | 6.1.1.5 | - | -
rxn06441: L-Leucine:tRNA(Leu) ligase (AMP-forming) | ATP + H+ + L-Leucine + tRNA(Leu) → PPi + AMP + L-Leucyl-tRNA | cytosol | 6.1.1.4 | - | -
rxn06443: L-Methionine:tRNAMet ligase (AMP-forming) | ATP + L-Methionine + H+ + tRNA(Met) → PPi + AMP + L-Methionyl-tRNA | cytosol | 6.1.1.10 | - | -
rxn06444: L-Phenylalanine:tRNA(Ala) ligase (AMP-forming) | ATP + L-Phenylalanine + H+ + tRNA(Phe) → PPi + AMP + L-Phenylalanyl-tRNA(Phe) | cytosol | 6.1.1.20 | - | -
rxn06445: L-Proline:tRNA(Pro) ligase (AMP-forming) | ATP + H+ + L-Proline + tRNA(Pro) → PPi + AMP + L-Prolyl-tRNA(Pro) | cytosol | 6.1.1.15 | - | -
rxn06446: L-Serine:tRNA(Ser) ligase (AMP-forming) | ATP + L-Serine + tRNA(Ser) → PPi + AMP + L-Seryl-tRNA(Ser) | cytosol | 6.1.1.11 | - | -
rxn06447: L-Threonine:tRNA(Thr) ligase (AMP-forming) | ATP + L-Threonine + tRNA(Thr) → PPi + AMP + L-Threonyl-tRNA(Thr) | cytosol | 6.1.1.3 | - | -
rxn06448: L-Tryptophan -tRNA(Trp) ligase (AMP-forming) | ATP + L-Tryptophan + H+ + tRNA(Trp) → PPi + AMP + L-Tryptophanyl-tRNA(Trp) | cytosol | 6.1.1.2 | - | -
rxn06449: L-Valine:tRNAVal ligase (AMP-forming) | ATP + H+ + L-Valine + tRNA(Val) → PPi + AMP + L-Valyl-tRNA(Val) | cytosol | 6.1.1.9 | - | -
rxn06936: L-Aspartate:tRNA(Asp) ligase (AMP-forming) | ATP + L-Aspartate + H+ + tRNA(Asp) → PPi + AMP + L-Aspartyl-tRNA(Asp) | cytosol | 6.1.1.12, 6.1.1.23 | - | -